AGORA2 Escherichia coli TX1999: Transport, periplasmatic (part 4 of 5)
Organism: Escherichia coli TX1999
1145 reactions.

687. Glucuronate transport in via proton symport Ketoprofen Glucuronide, periplasmatic
   proton [periplasm] + Ketoprofen Glucuronide [periplasm] → proton [cytosol] + Ketoprofen Glucuronide [cytosol]

688. beta-glucuronidase reaction product export Ketoprofen (2-(3-Benzoylphenyl)Propionic Acid), periplasmatic
   Ketoprofen (2-(3-Benzoylphenyl)Propionic Acid) [cytosol] → Ketoprofen (2-(3-Benzoylphenyl)Propionic Acid) [periplasm]

689. Ketoprofen (2-(3-Benzoylphenyl)Propionic Acid) diffusion extracellular to periplasm
   Ketoprofen (2-(3-Benzoylphenyl)Propionic Acid) [extracellular space] ⇌ Ketoprofen (2-(3-Benzoylphenyl)Propionic Acid) [periplasm]

690. potassium diffusion extracellular to periplasm
   potassium [extracellular space] ⇌ potassium [periplasm]

691. potassium transport via uniport reversible (facilitated diffusion), periplasmatic
   potassium [periplasm] ⇌ potassium [cytosol]

692. potassium proton antiporter irreversible, periplasmatic
   proton [periplasm] + potassium [cytosol] → proton [cytosol] + potassium [periplasm]

693. Lactulose diffusion extracellular to periplasm
   Lactulose [extracellular space] ⇌ Lactulose [periplasm]

694. Lactulose transport via proton symport, periplasmatic
   proton [periplasm] + Lactulose [periplasm] ⇌ proton [cytosol] + Lactulose [cytosol]

695. D-lactate diffusion extracellular to periplasm
   D-lactate [extracellular space] ⇌ D-lactate [periplasm]

696. D-Lactate Transport via Proton Symport, periplasmatic
   proton [periplasm] + D-lactate [periplasm] ⇌ proton [cytosol] + D-lactate [cytosol]

697. L-lactate diffusion extracellular to periplasm
   L-lactate [extracellular space] ⇌ L-lactate [periplasm]

698. L-Lactate Reversible Transport via Proton Symport, periplasmatic
   proton [periplasm] + L-lactate [periplasm] ⇌ proton [cytosol] + L-lactate [cytosol]

699. Lactose diffusion extracellular to periplasm
   Lactose [extracellular space] ⇌ Lactose [periplasm]

700. lactose transport via ABC system (import), periplasmatic
   ATP [cytosol] + Water [cytosol] + Lactose [periplasm] → ADP [cytosol] + proton [cytosol] + Lactose [cytosol] + hydrogenphosphate [cytosol]

701. Lactose transport via proton symport, periplasmatic
   proton [periplasm] + Lactose [periplasm] ⇌ proton [cytosol] + Lactose [cytosol]

702. L-cysteate(1-) diffusion extracellular to periplasm
   L-cysteate(1-) [extracellular space] ⇌ L-cysteate(1-) [periplasm]

703. L-cysteate transport via ABC system, periplasmatic
   L-cysteate(1-) [periplasm] + ATP [cytosol] + Water [cytosol] → L-cysteate(1-) [cytosol] + ADP [cytosol] + proton [cytosol] + hydrogenphosphate [cytosol]

704. L-leucine diffusion extracellular to periplasm
   L-leucine [extracellular space] ⇌ L-leucine [periplasm]

705. L-leucine transport via ABC system, periplasmatic
   ATP [cytosol] + Water [cytosol] + L-leucine [periplasm] → ADP [cytosol] + proton [cytosol] + L-leucine [cytosol] + hydrogenphosphate [cytosol]

706. L-leucine reversible transport via proton symport, periplasmatic
   proton [periplasm] + L-leucine [periplasm] ⇌ proton [cytosol] + L-leucine [cytosol]

707. beta-glucuronidase reaction product export Losartan-E3174/ losartan-M6, periplasmatic
   Losartan-E3174/ losartan-M6 [cytosol] → Losartan-E3174/ losartan-M6 [periplasm]

708. Losartan-E3174/ losartan-M6 diffusion extracellular to periplasm
   Losartan-E3174/ losartan-M6 [extracellular space] ⇌ Losartan-E3174/ losartan-M6 [periplasm]

709. Losartan-N1-glucuronide diffusion extracellular to periplasm
   Losartan-N1-glucuronide [extracellular space] ⇌ Losartan-N1-glucuronide [periplasm]

710. Glucuronate transport in via proton symport Losartan-N1-glucuronide, periplasmatic
   proton [periplasm] + Losartan-N1-glucuronide [periplasm] → proton [cytosol] + Losartan-N1-glucuronide [cytosol]

711. Losartan-M4 (glucuronide derivative) diffusion extracellular to periplasm
   Losartan-M4 (glucuronide derivative) [extracellular space] ⇌ Losartan-M4 (glucuronide derivative) [periplasm]

712. Glucuronate transport in via proton symport Losartan-M4 (glucuronide derivative), periplasmatic
   proton [periplasm] + Losartan-M4 (glucuronide derivative) [periplasm] → proton [cytosol] + Losartan-M4 (glucuronide derivative) [cytosol]

713. Losartan-N2-glucuronide / Losartan-M7 diffusion extracellular to periplasm
   Losartan-N2-glucuronide / Losartan-M7 [extracellular space] ⇌ Losartan-N2-glucuronide / Losartan-M7 [periplasm]

714. Glucuronate transport in via proton symport Losartan-N2-glucuronide / Losartan-M7, periplasmatic
   proton [periplasm] + Losartan-N2-glucuronide / Losartan-M7 [periplasm] → proton [cytosol] + Losartan-N2-glucuronide / Losartan-M7 [cytosol]

715. beta-glucuronidase reaction product export Losartan, periplasmatic
   Losartan [cytosol] → Losartan [periplasm]

716. Losartan diffusion extracellular to periplasm
   Losartan [extracellular space] ⇌ Losartan [periplasm]

717. Maltohexaose diffusion extracellular to periplasm
   Maltohexaose [extracellular space] ⇌ Maltohexaose [periplasm]

718. maltohexaose transport via ABC system, periplasmatic
   ATP [cytosol] + Water [cytosol] + Maltohexaose [periplasm] → ADP [cytosol] + proton [cytosol] + Maltohexaose [cytosol] + hydrogenphosphate [cytosol]

719. maltotriose diffusion extracellular to periplasm
   maltotriose [extracellular space] ⇌ maltotriose [periplasm]

720. Maltotriose transport via ABC system, periplasmatic, EC 3.6.3
   ATP [cytosol] + Water [cytosol] + maltotriose [periplasm] → ADP [cytosol] + proton [cytosol] + maltotriose [cytosol] + hydrogenphosphate [cytosol]

721. Maltose diffusion extracellular to periplasm
   Maltose [extracellular space] ⇌ Maltose [periplasm]

722. maltose transport via ABC system, periplasmatic, EC 3.6.3.19
   ATP [cytosol] + Water [cytosol] + Maltose [periplasm] → ADP [cytosol] + proton [cytosol] + Maltose [cytosol] + hydrogenphosphate [cytosol]

723. maltose transport via PEP:Pyr PTS, periplasmatic
   Maltose [periplasm] + Phosphoenolpyruvate [cytosol] → Maltose 6-phosphate [cytosol] + Pyruvate [cytosol]

724. (S)-malate(2-) diffusion extracellular to periplasm
   L-malate [extracellular space] ⇌ L-malate [periplasm]

725. Malate transport via proton symport (2 H), periplasmatic
   2 proton [periplasm] + L-malate [periplasm] → 2 proton [cytosol] + L-malate [cytosol]

726. D-Mannose 6-phosphate diffusion extracellular to periplasm
   D-Mannose 6-phosphate [extracellular space] ⇌ D-Mannose 6-phosphate [periplasm]

727. Mannose-6-phosphate transport via phosphate antiport, periplasmatic
   D-Mannose 6-phosphate [periplasm] + 2 hydrogenphosphate [cytosol] → D-Mannose 6-phosphate [cytosol] + 2 hydrogenphosphate [periplasm]

728. mannotriose (beta-1,4) diffusion extracellular to periplasm
   mannotriose (beta-1,4) [extracellular space] ⇌ mannotriose (beta-1,4) [periplasm]

729. mannotriose transport via ABC transporter, periplasmatic
   ATP [cytosol] + Water [cytosol] + mannotriose (beta-1,4) [periplasm] → ADP [cytosol] + proton [cytosol] + mannotriose (beta-1,4) [cytosol] + hydrogenphosphate [cytosol]

730. D-Mannose diffusion extracellular to periplasm
   D-Mannose [extracellular space] ⇌ D-Mannose [periplasm]

731. mannose transport via ABC transporter, periplasmatic
   ATP [cytosol] + Water [cytosol] + D-Mannose [periplasm] → ADP [cytosol] + proton [cytosol] + D-Mannose [cytosol] + hydrogenphosphate [cytosol]

732. D-mannose transport via PEP:Pyr PTS, periplasmatic
   D-Mannose [periplasm] + Phosphoenolpyruvate [cytosol] → D-Mannose 6-phosphate [cytosol] + Pyruvate [cytosol]

733. Midazolam-Glucuronide diffusion extracellular to periplasm
   Midazolam-Glucuronide [extracellular space] ⇌ Midazolam-Glucuronide [periplasm]

734. Glucuronate transport in via proton symport Midazolam-glucuronide, periplasmatic
   proton [periplasm] + Midazolam-Glucuronide [periplasm] → proton [cytosol] + Midazolam-Glucuronide [cytosol]

735. Midazolam Glucuronide diffusion extracellular to periplasm
   Midazolam Glucuronide [extracellular space] ⇌ Midazolam Glucuronide [periplasm]

736. Glucuronate transport in via proton symport Midazolam Glucuronide, periplasmatic
   proton [periplasm] + Midazolam Glucuronide [periplasm] → proton [cytosol] + Midazolam Glucuronide [cytosol]

737. beta-glucuronidase reaction product export Midazolam, periplasmatic
   Midazolam [cytosol] → Midazolam [periplasm]

738. Midazolam diffusion extracellular to periplasm
   Midazolam [extracellular space] ⇌ Midazolam [periplasm]

739. Melibiose diffusion extracellular to periplasm
   Melibiose [extracellular space] ⇌ Melibiose [periplasm]

740. Melibiose transport in via symport, reversible, periplasmatic
   proton [periplasm] + Melibiose [periplasm] ⇌ proton [cytosol] + Melibiose [cytosol]

741. methanol diffusion extracellular to periplasm
   methanol [extracellular space] ⇌ methanol [periplasm]

742. Methanol Diffusion, periplasmatic
   methanol [periplasm] ⇌ methanol [cytosol]

743. L-methionyl-L-alanine diffusion extracellular to periplasm
   L-methionyl-L-alanine [extracellular space] ⇌ L-methionyl-L-alanine [periplasm]

744. L-methionyl-L-alanine transport via ABC system, periplasmatic
   ATP [cytosol] + Water [cytosol] + L-methionyl-L-alanine [periplasm] → ADP [cytosol] + proton [cytosol] + L-methionyl-L-alanine [cytosol] + hydrogenphosphate [cytosol]

745. L-methionine-R-sulfoxide diffusion extracellular to periplasm
   L-methionine-R-sulfoxide [extracellular space] ⇌ L-methionine-R-sulfoxide [periplasm]

746. L-methionine R-oxide transport via ABC system, periplasmatic
   ATP [cytosol] + Water [cytosol] + L-methionine-R-sulfoxide [periplasm] → ADP [cytosol] + proton [cytosol] + L-methionine-R-sulfoxide [cytosol] + hydrogenphosphate [cytosol]

747. L-Methionine Sulfoxide diffusion extracellular to periplasm
   L-Methionine Sulfoxide [extracellular space] ⇌ L-Methionine Sulfoxide [periplasm]

748. L-methionine S-oxide transport via ABC system, periplasmatic
   ATP [cytosol] + Water [cytosol] + L-Methionine Sulfoxide [periplasm] → ADP [cytosol] + proton [cytosol] + L-Methionine Sulfoxide [cytosol] + hydrogenphosphate [cytosol]

749. D-Methionine diffusion extracellular to periplasm
   D-Methionine [extracellular space] ⇌ D-Methionine [periplasm]

750. D-methionine transport via ABC system, periplasmatic
   ATP [cytosol] + Water [cytosol] + D-Methionine [periplasm] → ADP [cytosol] + proton [cytosol] + D-Methionine [cytosol] + hydrogenphosphate [cytosol]

751. L-methionine diffusion extracellular to periplasm
   L-methionine [extracellular space] ⇌ L-methionine [periplasm]

752. L-methionine transport via ABC system, periplasmatic
   ATP [cytosol] + Water [cytosol] + L-methionine [periplasm] → ADP [cytosol] + proton [cytosol] + L-methionine [cytosol] + hydrogenphosphate [cytosol]

753. magnesium diffusion extracellular to periplasm
   magnesium [extracellular space] ⇌ magnesium [periplasm]

754. magnesium transport via ABC system, periplasmatic
   ATP [cytosol] + Water [cytosol] + magnesium [periplasm] → ADP [cytosol] + proton [cytosol] + magnesium [cytosol] + hydrogenphosphate [cytosol]

755. magnesium transport in/out via permease (no H+), periplasmatic
   magnesium [cytosol] ⇌ magnesium [periplasm]

756. Misonidazole Glucuronide diffusion extracellular to periplasm
   Misonidazole Glucuronide [extracellular space] ⇌ Misonidazole Glucuronide [periplasm]

757. Glucuronate transport in via proton symport Misonidazole Glucuronide, periplasmatic
   proton [periplasm] + Misonidazole Glucuronide [periplasm] → proton [cytosol] + Misonidazole Glucuronide [cytosol]

758. beta-glucuronidase reaction product export Misonidazole, periplasmatic
   Misonidazole [cytosol] → Misonidazole [periplasm]

759. Misonidazole diffusion extracellular to periplasm
   Misonidazole [extracellular space] ⇌ Misonidazole [periplasm]

760. Menaquinone Secretion/ Uptake (Menaquinone 8), periplasmatic
   Menaquinone 8 [cytosol] ⇌ Menaquinone 8 [periplasm]

761. Menaquinone 8 diffusion extracellular to periplasm
   Menaquinone 8 [extracellular space] ⇌ Menaquinone 8 [periplasm]

762. Mn2+ diffusion extracellular to periplasm
   Mn2+ [extracellular space] ⇌ Mn2+ [periplasm]

763. manganese transport in via proton symport, periplasmatic
   proton [periplasm] + Mn2+ [periplasm] → proton [cytosol] + Mn2+ [cytosol]

764. D-Mannitol diffusion extracellular to periplasm
   D-Mannitol [extracellular space] ⇌ D-Mannitol [periplasm]

765. mannitol transport via PEP:Pyr PTS, periplasmatic
   D-Mannitol [periplasm] + Phosphoenolpyruvate [cytosol] → D-Mannitol 1-phosphate [cytosol] + Pyruvate [cytosol]

766. 3-(n-Morpholino)Propanesulfonic Acid diffusion extracellular to periplasm
   3-(n-Morpholino)Propanesulfonic Acid [extracellular space] ⇌ 3-(n-Morpholino)Propanesulfonic Acid [periplasm]

767. MOPS transport via ABC system, periplasmatic
   ATP [cytosol] + Water [cytosol] + 3-(n-Morpholino)Propanesulfonic Acid [periplasm] → ADP [cytosol] + proton [cytosol] + 3-(n-Morpholino)Propanesulfonic Acid [cytosol] + hydrogenphosphate [cytosol]

768. Menaquinone 7 secretion, periplasmatic
   Menaquinone 7 [cytosol] → Menaquinone 7 [periplasm]

769. Menaquinone 7 diffusion extracellular to periplasm
   Menaquinone 7 [extracellular space] ⇌ Menaquinone 7 [periplasm]

770. Morphine 3-Glucuronide diffusion extracellular to periplasm
   Morphine 3-Glucuronide [extracellular space] ⇌ Morphine 3-Glucuronide [periplasm]

771. Glucuronate transport in via proton symport Morphine 3-Glucuronide, periplasmatic
   proton [periplasm] + Morphine 3-Glucuronide [periplasm] → proton [cytosol] + Morphine 3-Glucuronide [cytosol]

772. Morphine 6-Glucuronide diffusion extracellular to periplasm
   Morphine 6-Glucuronide [extracellular space] ⇌ Morphine 6-Glucuronide [periplasm]

773. Glucuronate transport in via proton symport Morphine 6-Glucuronide, periplasmatic
   proton [periplasm] + Morphine 6-Glucuronide [periplasm] → proton [cytosol] + Morphine 6-Glucuronide [cytosol]

774. beta-glucuronidase reaction product export Morphine, periplasmatic
   Morphine [cytosol] → Morphine [periplasm]

775. Morphine diffusion extracellular to periplasm
   Morphine [extracellular space] ⇌ Morphine [periplasm]

776. methanesulfonate diffusion extracellular to periplasm
   methanesulfonate [extracellular space] ⇌ methanesulfonate [periplasm]

777. methanesulfonate transport via ABC system (periplasm), periplasmatic
   ATP [cytosol] + Water [cytosol] + methanesulfonate [periplasm] → ADP [cytosol] + proton [cytosol] + methanesulfonate [cytosol] + hydrogenphosphate [cytosol]

778. Transport of Thf, Extracellular , periplasmatic
   5-Methyltetrahydrofolate [cytosol] → 5-Methyltetrahydrofolate [periplasm]

779. Metronidazole Beta-D-Glucuronide diffusion extracellular to periplasm
   Metronidazole Beta-D-Glucuronide [extracellular space] ⇌ Metronidazole Beta-D-Glucuronide [periplasm]

780. Glucuronate transport in via proton symport Metronidazole Beta-D-Glucuronide, periplasmatic
   proton [periplasm] + Metronidazole Beta-D-Glucuronide [periplasm] → proton [cytosol] + Metronidazole Beta-D-Glucuronide [cytosol]

781. beta-glucuronidase reaction product export Metronidazole, periplasmatic
   Metronidazole [cytosol] → Metronidazole [periplasm]

782. Metronidazole diffusion extracellular to periplasm
   Metronidazole [extracellular space] ⇌ Metronidazole [periplasm]

783. Sodium diffusion extracellular to periplasm
   Sodium [extracellular space] ⇌ Sodium [periplasm]

784. Nicotinic acid transport by proton symport reversible, periplasmatic
   proton [cytosol] + Nicotinate [cytosol] ⇌ proton [periplasm] + Nicotinate [periplasm]

785. Nicotinate diffusion extracellular to periplasm
   Nicotinate [extracellular space] ⇌ Nicotinate [periplasm]

786. Sodium Proton Antiporter (H:Na Is 1:1), periplasmatic
   proton [periplasm] + Sodium [cytosol] ⇌ proton [cytosol] + Sodium [periplasm]

787. Nicotinamide transport by proton symport reversible, periplasmatic
   proton [cytosol] + Nicotinamide [cytosol] ⇌ proton [periplasm] + Nicotinamide [periplasm]

788. Nicotinamide diffusion extracellular to periplasm
   Nicotinamide [extracellular space] ⇌ Nicotinamide [periplasm]

789. Nitrosochloramphenicol diffusion extracellular to periplasm
   Nitrosochloramphenicol [extracellular space] ⇌ Nitrosochloramphenicol [periplasm]

790. Transport of Ammonium ion, periplasmatic
   Ammonium [periplasm] ⇌ Ammonium [cytosol]

791. Ammonium diffusion extracellular to periplasm
   Ammonium [extracellular space] ⇌ Ammonium [periplasm]

792. NMN diffusion extracellular to periplasm
   NMN [extracellular space] ⇌ NMN [periplasm]

793. NMN permease, periplasmatic
   NMN [periplasm] → NMN [cytosol]

794. Nitrite diffusion extracellular to periplasm
   Nitrite [extracellular space] ⇌ Nitrite [periplasm]

795. nitrite transport in via proton symport, irreversible, periplasmatic
   proton [periplasm] + Nitrite [periplasm] → proton [cytosol] + Nitrite [cytosol]

796. nitrate transport in via nitrite antiport, periplasmatic
   Nitrite [cytosol] + Nitrate [periplasm] → Nitrite [periplasm] + Nitrate [cytosol]

797. Nitrate diffusion extracellular to periplasm
   Nitrate [extracellular space] ⇌ Nitrate [periplasm]

798. nitrate transport via ABC system, periplasmatic, EC 3.6.3.26
   ATP [cytosol] + Water [cytosol] + Nitrate [periplasm] → ADP [cytosol] + proton [cytosol] + Nitrate [cytosol] + hydrogenphosphate [cytosol]

799. nitrate transport in via proton symport, periplasmatic
   proton [periplasm] + Nitrate [periplasm] → proton [cytosol] + Nitrate [cytosol]

800. Nisoldipine (M5) Glucuronide diffusion extracellular to periplasm
   Nisoldipine (M5) Glucuronide [extracellular space] ⇌ Nisoldipine (M5) Glucuronide [periplasm]

801. Glucuronate transport in via proton symport Nisoldipine (M5) Glucuronide, periplasmatic
   proton [periplasm] + Nisoldipine (M5) Glucuronide [periplasm] → proton [cytosol] + Nisoldipine (M5) Glucuronide [cytosol]

802. beta-glucuronidase reaction product export Nisoldipine (M5), periplasmatic
   Nisoldipine (M5) [cytosol] → Nisoldipine (M5) [periplasm]

803. Nisoldipine (M5) diffusion extracellular to periplasm
   Nisoldipine (M5) [extracellular space] ⇌ Nisoldipine (M5) [periplasm]

804. Norverapamil Glucuronide diffusion extracellular to periplasm
   Norverapamil Glucuronide [extracellular space] ⇌ Norverapamil Glucuronide [periplasm]

805. Glucuronate transport in via proton symport Norverapamil Glucuronide, periplasmatic
   proton [periplasm] + Norverapamil Glucuronide [periplasm] → proton [cytosol] + Norverapamil Glucuronide [cytosol]

806. Norverapamil diffusion extracellular to periplasm
   Norverapamil [extracellular space] ⇌ Norverapamil [periplasm]

807. Nitrazepam, Benzalin, Neozepam diffusion extracellular to periplasm
   Nitrazepam, Benzalin, Neozepam [extracellular space] ⇌ Nitrazepam, Benzalin, Neozepam [periplasm]

808. N-Hydroxylated Phenacetin Glucuronide diffusion extracellular to periplasm
   N-Hydroxylated Phenacetin Glucuronide [extracellular space] ⇌ N-Hydroxylated Phenacetin Glucuronide [periplasm]

809. Glucuronate transport in via proton symport N-Hydroxylated Phenacetin Glucuronide, periplasmatic
   N-Hydroxylated Phenacetin Glucuronide [periplasm] + proton [periplasm] → N-Hydroxylated Phenacetin Glucuronide [cytosol] + proton [cytosol]

810. beta-glucuronidase reaction product export N-Hydroxylated Phenacetin, periplasmatic
   N-Hydroxylated Phenacetin [cytosol] → N-Hydroxylated Phenacetin [periplasm]

811. N-Hydroxylated Phenacetin diffusion extracellular to periplasm
   N-Hydroxylated Phenacetin [extracellular space] ⇌ N-Hydroxylated Phenacetin [periplasm]

812. O2 transport in via diffusion, periplasmatic
   O2 [periplasm] → O2 [cytosol]

813. O2 diffusion extracellular to periplasm
   O2 [extracellular space] ⇌ O2 [periplasm]

814. octadecanoate (n-C18:0) diffusion extracellular to periplasm
   octadecanoate (n-C18:0) [extracellular space] ⇌ octadecanoate (n-C18:0) [periplasm]

815. Octadecanoate transport via proton symport, periplasmatic
   proton [periplasm] + octadecanoate (n-C18:0) [periplasm] → proton [cytosol] + octadecanoate (n-C18:0) [cytosol]

816. O-Desmethylepigalantamine Glucuronide diffusion extracellular to periplasm
   O-Desmethylepigalantamine Glucuronide [extracellular space] ⇌ O-Desmethylepigalantamine Glucuronide [periplasm]

817. Glucuronate transport in via proton symport O-Desmethylepigalantamine Glucuronide, periplasmatic
   proton [periplasm] + O-Desmethylepigalantamine Glucuronide [periplasm] → proton [cytosol] + O-Desmethylepigalantamine Glucuronide [cytosol]

818. beta-glucuronidase reaction product export O-Desmethylepigalantamine, periplasmatic
   O-Desmethylepigalantamine [cytosol] → O-Desmethylepigalantamine [periplasm]

819. O-Desmethylepigalantamine diffusion extracellular to periplasm
   O-Desmethylepigalantamine [extracellular space] ⇌ O-Desmethylepigalantamine [periplasm]

820. O-Desmethylgalantamine Glucuronide diffusion extracellular to periplasm
   O-Desmethylgalantamine Glucuronide [extracellular space] ⇌ O-Desmethylgalantamine Glucuronide [periplasm]

821. Glucuronate transport in via proton symport O-Desmethylgalantamine Glucuronide, periplasmatic
   proton [periplasm] + O-Desmethylgalantamine Glucuronide [periplasm] → proton [cytosol] + O-Desmethylgalantamine Glucuronide [cytosol]

822. beta-glucuronidase reaction product export O-Desmethylgalantamine, periplasmatic
   O-Desmethylgalantamine [cytosol] → O-Desmethylgalantamine [periplasm]

823. O-Desmethylgalantamine diffusion extracellular to periplasm
   O-Desmethylgalantamine [extracellular space] ⇌ O-Desmethylgalantamine [periplasm]

824. Etravarine Monohydroxylated Glucuronide (M7) diffusion extracellular to periplasm
   Etravarine Monohydroxylated Glucuronide (M7) [extracellular space] ⇌ Etravarine Monohydroxylated Glucuronide (M7) [periplasm]

825. Glucuronate transport in via proton symport Etravarine Monohydroxylated Glucuronide (M7), periplasmatic
   proton [periplasm] + Etravarine Monohydroxylated Glucuronide (M7) [periplasm] → proton [cytosol] + Etravarine Monohydroxylated Glucuronide (M7) [cytosol]

826. beta-glucuronidase reaction product export Etravarine Monohydroxylated (M1  M2  M3), periplasmatic
   Etravarine Monohydroxylated (M1, M2, M3) [cytosol] → Etravarine Monohydroxylated (M1, M2, M3) [periplasm]

827. Etravarine Monohydroxylated (M1, M2, M3) diffusion extracellular to periplasm
   Etravarine Monohydroxylated (M1, M2, M3) [extracellular space] ⇌ Etravarine Monohydroxylated (M1, M2, M3) [periplasm]

828. Phenobarbital O-Glucuronide diffusion extracellular to periplasm
   Phenobarbital O-Glucuronide [extracellular space] ⇌ Phenobarbital O-Glucuronide [periplasm]

829. Glucuronate transport in via proton symport Phenobarbital O-Glucuronide, periplasmatic
   proton [periplasm] + Phenobarbital O-Glucuronide [periplasm] → proton [cytosol] + Phenobarbital O-Glucuronide [cytosol]

830. beta-glucuronidase reaction product export P-Hydroxyphenobarbital, periplasmatic
   P-Hydroxyphenobarbital [cytosol] → P-Hydroxyphenobarbital [periplasm]

831. P-Hydroxyphenobarbital diffusion extracellular to periplasm
   P-Hydroxyphenobarbital [extracellular space] ⇌ P-Hydroxyphenobarbital [periplasm]

832. phenylacetate diffusion extracellular to periplasm
   phenylacetate [extracellular space] ⇌ phenylacetate [periplasm]

833. phenylacetate transport in via proton symporter, periplasmatic
   proton [periplasm] + phenylacetate [periplasm] ⇌ proton [cytosol] + phenylacetate [cytosol]

834. Lead diffusion extracellular to periplasm
   Lead [extracellular space] ⇌ Lead [periplasm]

835. Lead (Pb+2) ABC transporter, periplasmatic
   ATP [cytosol] + Water [cytosol] + Lead [cytosol] → ADP [cytosol] + proton [cytosol] + Lead [periplasm] + hydrogenphosphate [cytosol]

836. p-Cresol diffusion extracellular to periplasm
   p-Cresol [extracellular space] ⇌ p-Cresol [periplasm]

837. p-cresol transport via proton symport, periplasmatic
   proton [periplasm] + p-Cresol [periplasm] ⇌ proton [cytosol] + p-Cresol [cytosol]

838. Protoheme diffusion extracellular to periplasm
   Protoheme [extracellular space] ⇌ Protoheme [periplasm]

839. Heme transport via ABC system, periplasmatic
   ATP [cytosol] + Water [cytosol] + Protoheme [periplasm] → ADP [cytosol] + proton [cytosol] + Protoheme [cytosol] + hydrogenphosphate [cytosol]

840. L-phenylalanine diffusion extracellular to periplasm
   L-phenylalanine [extracellular space] ⇌ L-phenylalanine [periplasm]

841. L-phenylalanine transport via proton symport, periplasmatic
   proton [periplasm] + L-phenylalanine [periplasm] → proton [cytosol] + L-phenylalanine [cytosol]

842. Transport of L-Phenylalanine  via Diffusion, periplasmatic
   L-phenylalanine [periplasm] ⇌ L-phenylalanine [cytosol]

843. 3-(3-Hydroxyphenyl)Propionate Glucuronide diffusion extracellular to periplasm
   3-(3-Hydroxyphenyl)Propionate Glucuronide [extracellular space] ⇌ 3-(3-Hydroxyphenyl)Propionate Glucuronide [periplasm]

844. Glucuronate transport in via proton symport 3-(3-Hydroxyphenyl)Propionate Glucuronide, periplasmatic
   proton [periplasm] + 3-(3-Hydroxyphenyl)Propionate Glucuronide [periplasm] → proton [cytosol] + 3-(3-Hydroxyphenyl)Propionate Glucuronide [cytosol]

845. beta-glucuronidase reaction product export 3-(3-hydroxyphenyl)propionate, periplasmatic
   p-hydroxyphenylpropionic acid [cytosol] → p-hydroxyphenylpropionic acid [periplasm]

846. p-hydroxyphenylpropionic acid diffusion extracellular to periplasm
   p-hydroxyphenylpropionic acid [extracellular space] ⇌ p-hydroxyphenylpropionic acid [periplasm]

847. Phenacetin Glucuronide diffusion extracellular to periplasm
   Phenacetin Glucuronide [extracellular space] ⇌ Phenacetin Glucuronide [periplasm]

848. Glucuronate transport in via proton symport Phenacetin Glucuronide, periplasmatic
   proton [periplasm] + Phenacetin Glucuronide [periplasm] → proton [cytosol] + Phenacetin Glucuronide [cytosol]

849. Pimelate diffusion extracellular to periplasm
   Pimelate [extracellular space] ⇌ Pimelate [periplasm]

850. pimelate transport via diffusion, reversible, periplasmatic
   Pimelate [periplasm] ⇌ Pimelate [cytosol]

851. phosphate transport via ABC system, periplasmatic
   ATP [cytosol] + Water [cytosol] + hydrogenphosphate [periplasm] → ADP [cytosol] + proton [cytosol] + 2 hydrogenphosphate [cytosol]

852. Transport of Orthophosphate, periplasmatic
   proton [periplasm] + hydrogenphosphate [periplasm] ⇌ proton [cytosol] + hydrogenphosphate [cytosol]

853. hydrogenphosphate diffusion extracellular to periplasm
   hydrogenphosphate [extracellular space] ⇌ hydrogenphosphate [periplasm]

854. (R)-Pantothenate diffusion extracellular to periplasm
   (R)-Pantothenate [extracellular space] ⇌ (R)-Pantothenate [periplasm]

855. Pantothenate sodium symporter, periplasmatic
   Sodium [periplasm] + (R)-Pantothenate [periplasm] → Sodium [cytosol] + (R)-Pantothenate [cytosol]

856. Propionate transport via proton symport reversible, periplasmatic
   proton [cytosol] + Propionate [cytosol] ⇌ proton [periplasm] + Propionate [periplasm]

857. propionate diffusion extracellular to periplasm
   Propionate [extracellular space] ⇌ Propionate [periplasm]

858. Diphosphate export via proton symport, periplasmatic
   proton [cytosol] + Diphosphate [cytosol] → proton [periplasm] + Diphosphate [periplasm]

859. Diphosphate diffusion extracellular to periplasm
   Diphosphate [extracellular space] ⇌ Diphosphate [periplasm]

860. Phenylpropanoate diffusion extracellular to periplasm
   Phenylpropanoate [extracellular space] ⇌ Phenylpropanoate [periplasm]

861. 3-phenylpropionate transport via proton symport, reversible, periplasmatic
   proton [periplasm] + Phenylpropanoate [periplasm] ⇌ proton [cytosol] + Phenylpropanoate [cytosol]

862. Probenecid Acyl Beta-D-Glucuronide diffusion extracellular to periplasm
   Probenecid Acyl Beta-D-Glucuronide [extracellular space] ⇌ Probenecid Acyl Beta-D-Glucuronide [periplasm]

863. Glucuronate transport in via proton symport Probenecid Acyl Beta-D-Glucuronide, periplasmatic
   proton [periplasm] + Probenecid Acyl Beta-D-Glucuronide [periplasm] → proton [cytosol] + Probenecid Acyl Beta-D-Glucuronide [cytosol]

864. beta-glucuronidase reaction product export Probenecid, periplasmatic
   Probenecid [cytosol] → Probenecid [periplasm]

865. Probenecid diffusion extracellular to periplasm
   Probenecid [extracellular space] ⇌ Probenecid [periplasm]

866. Prontosil Glucuronide diffusion extracellular to periplasm
   Prontosil Glucuronide [extracellular space] ⇌ Prontosil Glucuronide [periplasm]

867. Glucuronate transport in via proton symport Prontosil Glucuronide, periplasmatic
   proton [periplasm] + Prontosil Glucuronide [periplasm] → proton [cytosol] + Prontosil Glucuronide [cytosol]

868. beta-glucuronidase reaction product export Prontosil, periplasmatic
   Prontosil [cytosol] → Prontosil [periplasm]

869. Prontosil diffusion extracellular to periplasm
   Prontosil [extracellular space] ⇌ Prontosil [periplasm]

870. Propranolol Glucuronide diffusion extracellular to periplasm
   Propranolol Glucuronide [extracellular space] ⇌ Propranolol Glucuronide [periplasm]

871. Glucuronate transport in via proton symport Propranolol Glucuronide, periplasmatic
   proton [periplasm] + Propranolol Glucuronide [periplasm] → proton [cytosol] + Propranolol Glucuronide [cytosol]

872. beta-glucuronidase reaction product export Propranolol, periplasmatic
   Propranolol [cytosol] → Propranolol [periplasm]

873. Propranolol diffusion extracellular to periplasm
   Propranolol [extracellular space] ⇌ Propranolol [periplasm]

874. L-proline diffusion extracellular to periplasm
   L-proline [extracellular space] ⇌ L-proline [periplasm]

875. Transport of Proline via Pat4, periplasmatic
   L-proline [periplasm] ⇌ L-proline [cytosol]

876. L-proline transport via ABC system, periplasmatic
   ATP [cytosol] + Water [cytosol] + L-proline [periplasm] → ADP [cytosol] + proton [cytosol] + hydrogenphosphate [cytosol] + L-proline [cytosol]

877. L proline transport in via proton symport, periplasmatic
   proton [periplasm] + L-proline [periplasm] → proton [cytosol] + L-proline [cytosol]

878. Na+/Proline-L Symporter, periplasmatic
   Sodium [periplasm] + L-proline [periplasm] → Sodium [cytosol] + L-proline [cytosol]

879. Paroxetine Mii Glucuronide diffusion extracellular to periplasm
   Paroxetine Mii Glucuronide [extracellular space] ⇌ Paroxetine Mii Glucuronide [periplasm]

880. Glucuronate transport in via proton symport Paroxetine Mii Glucuronide, periplasmatic
   proton [periplasm] + Paroxetine Mii Glucuronide [periplasm] → proton [cytosol] + Paroxetine Mii Glucuronide [cytosol]

881. beta-glucuronidase reaction product export Paroxetine Mii, periplasmatic
   Paroxetine Mii [cytosol] → Paroxetine Mii [periplasm]

882. Paroxetine Mii diffusion extracellular to periplasm
   Paroxetine Mii [extracellular space] ⇌ Paroxetine Mii [periplasm]

883. Paroxetine Mi Glucuronide diffusion extracellular to periplasm
   Paroxetine Mi Glucuronide [extracellular space] ⇌ Paroxetine Mi Glucuronide [periplasm]

884. Glucuronate transport in via proton symport Paroxetine Mi Glucuronide, periplasmatic
   proton [periplasm] + Paroxetine Mi Glucuronide [periplasm] → proton [cytosol] + Paroxetine Mi Glucuronide [cytosol]

885. beta-glucuronidase reaction product export Paroxetine Mi, periplasmatic
   Paroxetine Mi [cytosol] → Paroxetine Mi [periplasm]

886. Paroxetine Mi diffusion extracellular to periplasm
   Paroxetine Mi [extracellular space] ⇌ Paroxetine Mi [periplasm]

887. pitavastatin-glucuronide diffusion extracellular to periplasm
   pitavastatin-glucuronide [extracellular space] ⇌ pitavastatin-glucuronide [periplasm]

888. Glucuronate transport in via proton symport pitavastatin-glucuronide, periplasmatic
   proton [periplasm] + pitavastatin-glucuronide [periplasm] → proton [cytosol] + pitavastatin-glucuronide [cytosol]

889. beta-glucuronidase reaction product export pitavastatin, periplasmatic
   pitavastatin [cytosol] → pitavastatin [periplasm]

890. pitavastatin diffusion extracellular to periplasm
   pitavastatin [extracellular space] ⇌ pitavastatin [periplasm]

891. pravastatin glucuronide diffusion extracellular to periplasm
   pravastatin glucuronide [extracellular space] ⇌ pravastatin glucuronide [periplasm]

892. Glucuronate transport in via proton symport pravastatin glucuronide, periplasmatic
   proton [periplasm] + pravastatin glucuronide [periplasm] → proton [cytosol] + pravastatin glucuronide [cytosol]

893. beta-glucuronidase reaction product export pravastatin, periplasmatic
   pravastatin [cytosol] → pravastatin [periplasm]

894. pravastatin diffusion extracellular to periplasm
   pravastatin [extracellular space] ⇌ pravastatin [periplasm]

895. Pyridoxamine diffusion extracellular to periplasm
   Pyridoxamine [extracellular space] ⇌ Pyridoxamine [periplasm]

896. Pyridoxamine transport via ECF transporter, periplasmatic
   ATP [cytosol] + Water [cytosol] + Pyridoxamine [periplasm] → ADP [cytosol] + proton [cytosol] + hydrogenphosphate [cytosol] + Pyridoxamine [cytosol]

897. Pyridoxine diffusion extracellular to periplasm
   Pyridoxine [extracellular space] ⇌ Pyridoxine [periplasm]

898. Pyridoxine transport via ECF transporter, periplasmatic
   ATP [cytosol] + Water [cytosol] + Pyridoxine [periplasm] → ADP [cytosol] + proton [cytosol] + hydrogenphosphate [cytosol] + Pyridoxine [cytosol]

899. Pyridoxal diffusion extracellular to periplasm
   Pyridoxal [extracellular space] ⇌ Pyridoxal [periplasm]

900. Pyridoxal transport via ECF transporter, periplasmatic
   ATP [cytosol] + Water [cytosol] + Pyridoxal [periplasm] → ADP [cytosol] + proton [cytosol] + hydrogenphosphate [cytosol] + Pyridoxal [cytosol]

901. Lactam N-Glucuronide Of R406 diffusion extracellular to periplasm
   Lactam N-Glucuronide Of R406 [extracellular space] ⇌ Lactam N-Glucuronide Of R406 [periplasm]

902. Glucuronate transport in via proton symport Lactam N-Glucuronide Of R406, periplasmatic
   proton [periplasm] + Lactam N-Glucuronide Of R406 [periplasm] → proton [cytosol] + Lactam N-Glucuronide Of R406 [cytosol]

903. beta-glucuronidase reaction product export R406, periplasmatic
   R406 [cytosol] → R406 [periplasm]

904. R406 diffusion extracellular to periplasm
   R406 [extracellular space] ⇌ R406 [periplasm]

905. Glucuronide R529 diffusion extracellular to periplasm
   Glucuronide R529 [extracellular space] ⇌ Glucuronide R529 [periplasm]

906. Glucuronate transport in via proton symport Glucuronide R529, periplasmatic
   proton [periplasm] + Glucuronide R529 [periplasm] → proton [cytosol] + Glucuronide R529 [cytosol]

907. beta-glucuronidase reaction product export R529, periplasmatic
   R529 [cytosol] → R529 [periplasm]

908. R529 diffusion extracellular to periplasm
   R529 [extracellular space] ⇌ R529 [periplasm]

909. R788 (Fostamatinib) diffusion extracellular to periplasm
   R788 (Fostamatinib) [extracellular space] ⇌ R788 (Fostamatinib) [periplasm]

910. regorafenib-N-?î?Ö-glucuronide diffusion extracellular to periplasm
   regorafenib-N-ß-glucuronide [extracellular space] ⇌ regorafenib-N-ß-glucuronide [periplasm]

911. Glucuronate transport in via proton symport regorafenib-glucuronide, periplasmatic
   proton [periplasm] + regorafenib-N-ß-glucuronide [periplasm] → proton [cytosol] + regorafenib-N-ß-glucuronide [cytosol]

912. beta-glucuronidase reaction product export regorafenib, periplasmatic
   Regorafenib [cytosol] → Regorafenib [periplasm]

913. Regorafenib diffusion extracellular to periplasm
   Regorafenib [extracellular space] ⇌ Regorafenib [periplasm]

914. Repaglinide Acyl-Beta-D-Glucuronide diffusion extracellular to periplasm
   Repaglinide Acyl-Beta-D-Glucuronide [extracellular space] ⇌ Repaglinide Acyl-Beta-D-Glucuronide [periplasm]

915. Glucuronate transport in via proton symport Repaglinide Acyl-Beta-D-Glucuronide, periplasmatic
   proton [periplasm] + Repaglinide Acyl-Beta-D-Glucuronide [periplasm] → proton [cytosol] + Repaglinide Acyl-Beta-D-Glucuronide [cytosol]

916. beta-glucuronidase reaction product export Repaglinide, periplasmatic
   Repaglinide [cytosol] → Repaglinide [periplasm]

917. Repaglinide diffusion extracellular to periplasm
   Repaglinide [extracellular space] ⇌ Repaglinide [periplasm]

918. Riboflavin diffusion extracellular to periplasm
   Riboflavin [extracellular space] ⇌ Riboflavin [periplasm]

919. riboflavin transport in via proton symport reversible, periplasmatic
   proton [periplasm] + Riboflavin [periplasm] ⇌ proton [cytosol] + Riboflavin [cytosol]

920. D-ribose diffusion extracellular to periplasm
   D-ribose [extracellular space] ⇌ D-ribose [periplasm]

921. D-ribose transport via ABC system, periplasmatic, EC 3.6.3.17
   ATP [cytosol] + Water [cytosol] + D-ribose [periplasm] → ADP [cytosol] + proton [cytosol] + hydrogenphosphate [cytosol] + D-ribose [cytosol]

922. D-ribose transport out via ABC system, periplasmatic
   ATP [cytosol] + Water [cytosol] + D-ribose [cytosol] → ADP [cytosol] + proton [cytosol] + hydrogenphosphate [cytosol] + D-ribose [periplasm]

923. SKF 104557 Carbamyl Glucuronide diffusion extracellular to periplasm
   SKF 104557 Carbamyl Glucuronide [extracellular space] ⇌ SKF 104557 Carbamyl Glucuronide [periplasm]

924. Glucuronate transport in via proton symport SKF 104557 Carbamyl Glucuronide, periplasmatic
   proton [periplasm] + SKF 104557 Carbamyl Glucuronide [periplasm] → proton [cytosol] + SKF 104557 Carbamyl Glucuronide [cytosol]

925. beta-glucuronidase reaction product export SKF 104557  (N-Despropyl Ropinirole), periplasmatic
   SKF 104557 (N-Despropyl Ropinirole) [cytosol] → SKF 104557 (N-Despropyl Ropinirole) [periplasm]

926. SKF 104557  (N-Despropyl Ropinirole) diffusion extracellular to periplasm
   SKF 104557 (N-Despropyl Ropinirole) [extracellular space] ⇌ SKF 104557 (N-Despropyl Ropinirole) [periplasm]